KBase model GCF_000265405.1: Amino sugar and nucleotide sugar metabolism
Organism: Belliella baltica DSM 15883
13 reactions and 14 genes.
The model file names no subsystems; reactions are grouped by the subsystem or pathway that their identifiers have in BiGG, VMH, KEGG or MetaCyc, so a group may be only a fragment of its pathway.

- Neu5Ac ⇌ Pyruvate + N-Acetyl-D-mannosamine in the cytosol. N-Acetylneuraminate pyruvate-lyase (N-acetyl-D-mannosamine-forming) (EC 2.7.1.59, 4.1.3.3, 4.2.1.66), encoded by BELBA_RS15880.
- N-Acetyl-D-glucosamine ⇌ N-Acetyl-D-mannosamine in the cytosol. N-acetyl-D-glucosamine 2-epimerase (EC 2.7.1.59, 5.1.3.8), encoded by BELBA_RS15835.
- CTP + Neu5Ac → PPi + H+ + CMP-N-acetylneuraminate in the cytosol. CTP:N-acetylneuraminate cytidylyltransferase (EC 2.7.7.43), encoded by BELBA_RS15845.
- NADP + UDP-MurNAc ⇌ NADPH + H+ + UDP-N-acetylglucosamine enolpyruvate in the cytosol. UDP-N-acetylmuramate:NADP+ oxidoreductase (EC 1.1.1.158, 1.3.1.98), encoded by BELBA_RS13250.
- UDP-N-acetylglucosamine + Phosphoenolpyruvate ⇌ Phosphate + UDP-N-acetylglucosamine enolpyruvate in the cytosol. Phosphoenolpyruvate:UDP-N-acetyl-D-glucosamine 1-carboxyvinyl-transferase (EC 2.5.1.7), encoded by BELBA_RS02180.
- H2O + Chitobiose → 2 N-Acetyl-D-glucosamine in the cytosol. chitobiose N-acetylglucosaminohydrolase (EC 3.2.1.52), encoded by BELBA_RS15810 and BELBA_RS15965 and BELBA_RS07925.
- Acetyl-CoA + D-Glucosamine1-phosphate → CoA + H+ + N-Acetyl-D-glucosamine1-phosphate in the cytosol. Acetyl-CoA:D-glucosamine-1-phosphate N-acetyltransferase (EC 2.3.1.157), encoded by BELBA_RS07485.
- UTP + N-Acetyl-D-glucosamine1-phosphate ⇌ PPi + UDP-N-acetylglucosamine in the cytosol. UTP:N-acetyl-alpha-D-glucosamine-1-phosphate uridylyltransferase (EC 2.7.7.23), encoded by BELBA_RS07485.
- H2O + UDP-N-acetylglucosamine → UDP + N-Acetyl-D-mannosamine in the cytosol. UDP-N-acetyl-D-glucosamine 2-epimerase (EC 3.2.1.183, 5.1.3.14), encoded by BELBA_RS04135.
- UDP-N-acetylglucosamine ⇌ UDP-N-acetyl-D-galactosamine in the cytosol. UDP-N-acetyl-D-glucosamine 4-epimerase (EC 5.1.3.2, 5.1.3.7), encoded by BELBA_RS16250 and BELBA_RS16635.
- UDP-N-acetylglucosamine ⇌ UDP-N-acetyl-D-mannosamine in the cytosol. UDP-N-acetyl-D-glucosamine 2-epimerase (EC 5.1.3.14), encoded by BELBA_RS04135.
- D-Glucosamine1-phosphate ⇌ D-Glucosamine phosphate in the cytosol. D-Glucosamine 1-phosphate 1,6-phosphomutase (EC 5.4.2.10), encoded by BELBA_RS03195.
- H2O + D-Glucosamine phosphate → NH3 + D-fructose-6-phosphate in the cytosol. D-glucosamine-6-phosphate aminohydrolase (ketol isomerizing) (EC 3.5.99.6), encoded by BELBA_RS15905.

Genes: BELBA_RS15880, BELBA_RS15845, BELBA_RS04135, BELBA_RS16250, BELBA_RS16635, BELBA_RS15905, BELBA_RS13250, BELBA_RS02180, BELBA_RS15810, BELBA_RS15965, BELBA_RS07925, BELBA_RS07485, BELBA_RS15835, BELBA_RS03195